One subsystem of Pseudoflavonifractor capillosus strain ATCC 29799 (cgj-tang/MAMBO_MCMC_run), a genome-scale metabolic model of Pseudoflavonifractor capillosus ATCC 29799: 19 reactions and 19 genes.
The model file names no subsystems; reactions are grouped by the subsystem or pathway that their identifiers have in BiGG, VMH, KEGG or MetaCyc, so a group may be only a fragment of its pathway.

reaction | equation | compartment | EC | gene rule | PMID
6-phospho-beta-glucosidase | H2O + Salicin 6-phosphate → 2-(Hydroxymethyl)phenol + D-Glucose 6-phosphate | cytosol | 3.2.1.86 | 0000000.0.peg.2464 | -
glucose-6-phosphate isomerase | D-Glucose 6-phosphate ⇌ D-Fructose 6-phosphate | cytosol | 5.3.1.9 | 411467.6.peg.3605 | -
beta-D-Glucose 6-phosphate ketol-isomerase | beta-D-glucose 6-phosphate ⇌ D-Fructose 6-phosphate | cytosol | 5.3.1.9 | 0000000.0.peg.3605 | -
phosphofructokinase | ATP + D-Fructose 6-phosphate → ADP + D-Fructose 1,6-bisphosphate + H+ | cytosol | 2.7.1.11 | 411467.6.peg.1570 | -
fructose-bisphosphate aldolase | D-Fructose 1,6-bisphosphate ⇌ Dihydroxyacetone phosphate + Glyceraldehyde 3-phosphate | cytosol | 4.1.2.13 | 411467.6.peg.1568 | -
triose-phosphate isomerase | Dihydroxyacetone phosphate ⇌ Glyceraldehyde 3-phosphate | cytosol | 5.3.1.1 | 411467.6.peg.90 | -
glyceraldehyde-3-phosphate dehydrogenase | Glyceraldehyde 3-phosphate + NAD+ + phosphate ⇌ 3-Phospho-D-glyceroyl phosphate + H+ + NADH | cytosol | 1.2.1.12 | 411467.6.peg.2207 | -
phosphoglycerate kinase | 3-Phospho-D-glycerate + ATP ⇌ 3-Phospho-D-glyceroyl phosphate + ADP | cytosol | 2.7.2.3 | 411467.6.peg.91 | -
fructose-bisphosphatase | D-Fructose 1,6-bisphosphate + H2O → D-Fructose 6-phosphate + phosphate | cytosol | 3.1.3.11 | 411467.6.peg.1752 | -
Pyrophosphate--fructose 6-phosphate 1-phosphotransferase, beta subunit (EC 2.7.1.90) | D-Fructose 6-phosphate + Diphosphate → D-Fructose 1,6-bisphosphate + H+ + phosphate | cytosol | - | 411467.6.peg.1569 | -
Arbutin 6-phosphate glucohydrolase | Arbutin 6-phosphate + H2O → beta-D-glucose 6-phosphate + Hydroquinone | cytosol | 3.2.1.86 | 0000000.0.peg.2464 | -
enolase | D-Glycerate 2-phosphate ⇌ H2O + Phosphoenolpyruvate | cytosol | 4.2.1.11 | 411467.6.peg.88 | -
pyruvate kinase | ADP + H+ + Phosphoenolpyruvate → ATP + pyruvate | cytosol | 3.4.2.1 | 0000000.0.peg.3188 | -
aldose 1-epimerase (glucose), reversible | beta D-glucose ⇌ D-glucose | cytosol | 5.1.3.3 | 0000000.0.peg.867 | -
hexokinase (D-glucose:ATP) | ATP + D-glucose → ADP + D-Glucose 6-phosphate + H+ | cytosol | 1.1.1.35 | - | -
glucose-1-phosphate adenylyltransferase | ATP + D-Glucose 1-phosphate + H+ → ADP alpha-D-glucoside(2-) + Diphosphate | cytosol | 2.7.7.27 | 0000000.0.peg.2185 and 0000000.0.peg.2186 | -
pyruvate dehydrogenase (dihydrolipoamide dehydrogenase) | dihydrolipoamide + NAD+ → H+ + lipoamide + NADH | cytosol | 1.8.1.4 | - | -
phosphoglycerate mutase | D-Glycerate 2-phosphate ⇌ 3-Phospho-D-glycerate | cytosol | 5.4.2.1 | 411467.6.peg.89 or 411467.6.peg.897 | -
D-Glyceraldehyde:NAD+ oxidoreductase Glycerolipid metabolism EC:1.2.1.3 | D-Glyceraldehyde + H2O + NAD+ ⇌ D-glycerate + 2 H+ + NADH | cytosol | 1.2.1.3 | 0000000.0.peg.2665 or 0000000.0.peg.437 | -

Genes: 0000000.0.peg.2464, 411467.6.peg.88, 411467.6.peg.1568, 411467.6.peg.1752, 0000000.0.peg.3605, 0000000.0.peg.867, 411467.6.peg.2207, 0000000.0.peg.2185, 0000000.0.peg.2186, 411467.6.peg.1570, 411467.6.peg.1569, 411467.6.peg.3605, 411467.6.peg.91, 411467.6.peg.89, 411467.6.peg.897, 0000000.0.peg.3188, 411467.6.peg.90, 0000000.0.peg.2665, 0000000.0.peg.437

Subsystem: Glycolysis / Gluconeogenesis